Universal-model-MNXref-all (YunliEricHsieh/IMIC): Reactions with no subsystem (part 195 of 226)
Organism: an organism or community that the file does not name
64337 reactions.

54444. MNXR99924_c
   adenosine 3',5'-bisphosphate + Sulfatide galactocerebroside (homo sapiens) <-> Galactocerebroside (homo sapiens) + 3'-phosphoadenylyl sulfate  (cytosol)

54445. MNXR95959_c
   Galactocerebroside (homo sapiens) + sulfate <-> Sulfatide galactocerebroside (homo sapiens) + H2O  (cytosol)

54446. MNXR99954_c
   Ceramide (homo sapiens) + alpha-D-galactose <-> Galactocerebroside (homo sapiens) + H2O  (cytosol)

54447. MNXR99925_c
   adenosine 3',5'-bisphosphate + Sulfatide galactocerebroside <-> 3'-phosphoadenylyl sulfate + D-galactosyl-N-acylsphingosine  (cytosol)

54448. MNXR95960_c
   D-galactosyl-N-acylsphingosine + sulfate <-> Sulfatide galactocerebroside + H2O  (cytosol)

54449. MNXR99964_c
   alpha-D-galactose + N-acylsphingosine <-> D-galactosyl-N-acylsphingosine + H2O  (cytosol)

54450. MNXR172741_c
   3,3'-Dimethoxydipheno-4,4'-quinone + 5-Phenyl-4E-pentenol + H2O <-> Reduced 5-hydroperoxypent-1-enylbenzene + 2 guaiacol  (cytosol)

54451. MNXR192977_c
   2 4-(4-hydroxy-3-methoxyphenyl)-2-methoxyphenol + 2 H2O <-> 4 guaiacol + O2  (cytosol)

54452. MNXR195221_c
   Alpha-1-fetoprotein + diethylstilbestrol <-> Diethylstilbestrol-alpha-1-fetoprotein complex  (cytosol)

54453. MNXR195223_c
   Albumin + diethylstilbestrol <-> Diethylstilbestrol-albumin complex  (cytosol)

54454. MNXR94778_c
   pyruvate + NH4(+) <-> 2-aminoprop-2-enoate + H2O  (cytosol)

54455. MNXR96993_c
   H(+) + 3-sulfino-L-alanine <-> O2 + L-cysteine  (cytosol)

54456. MNXR186765_c
   CD-S-SP-Complex + L-cysteine <-> L-alanine  (cytosol)

54457. MNXR184799_c
   L-alanine + N-acetyldemethylphosphinothricinyl-L-alanyl-[PhsB non-ribosomal peptide synthase] + ATP <-> diphosphate + AMP  (cytosol)

54458. MNXR185213_c
   2 L-alanine + L-2-amino-4-methoxy-trans-but-3-enoic acid <-> L-alanyl-(2S,3E)-amino-4-methoxy-but-3-enoyl-L-alanine + 2 H2O  (cytosol)

54459. MNXR185236_c
   L-alanyl-alanyl-carrier-protein + diphosphate + AMP <-> L-alanine + ATP + ACP  (cytosol)

54460. MNXR185936_c
   Peptides-holder + L-alanine <-> Peptide-with-C-terminal-L-alanine + H2O  (cytosol)

54461. MNXR186314_c
   L-alanine + ATP + ACP <-> diphosphate + AMP  (cytosol)

54462. MNXR187087_c
   L-alanine + L-anticapsin + ATP <-> H(+) + ADP + KM 208 + phosphate  (cytosol)

54463. MNXR188041_c
   L-alanine + ATP + a tRNAAla <-> diphosphate + AMP  (cytosol)

54464. MNXR188788_c
   N-acetyl-L-alanine + H2O <-> H(+) + L-alanine + acetate  (cytosol)

54465. MNXR190039_c
   AH2 + L-selenocysteine <-> L-alanine + A + hydrogenselenide  (cytosol)

54466. MNXR191722_c
   MoO3-molybdopterin cofactor + a reduced unknown two electron carrier + L-cysteine <-> Mo(O)2(S)-molybdopterin cofactor + L-alanine + Acceptor + H2O  (cytosol)

54467. MNXR191723_c
   Mo-molybdopterin + a reduced unknown two electron carrier + L-cysteine <-> L-alanine + thio-Mo-molybdopterin + Acceptor + H2O  (cytosol)

54468. MNXR192900_c
   L-alanine + a holo [ClbB polyketide synthase] + ATP <-> diphosphate + an L-alanyl-[ClbB polyketide synthase] + AMP  (cytosol)

54469. MNXR192868_c
   an L-alanyl-[ClbB polyketide synthase] + AMP <-> a holo [ClbB polyketide synthase] + L-alanyl-5'-AMP  (cytosol)

54470. MNXR192874_c
   myristoyl-D-asparaginyl-butan-2-aminyl-malonyl-[ClbC polyketide synthase] + S-adenosyl-L-methionyl-[ClbH non-ribosomal peptide synthase] <-> myristoyl-D-asparaginyl-butan-2-aminyl-malonyl-SAM-[ClbH non-ribosomal peptide synthase] + a holo [ClbB polyketide synthase]  (cytosol)

54471. MNXR192876_c
   S-methyl-5'-thioadenosine + myristoyl-D-asparaginyl-butan-2-aminyl-malonyl-1-aminocyclopropane-1-carboxyl-[ClbH non-ribosomal peptide synthase] <-> myristoyl-D-asparaginyl-butan-2-aminyl-malonyl-SAM-[ClbH non-ribosomal peptide synthase]  (cytosol)

54472. MNXR192875_c
   malonyl-CoA + myristoyl-D-asparaginyl-butan-2-aminyl-acetyl-[ClbB polyketide synthase] + a holo [ClbC polyketide synthase] <-> myristoyl-D-asparaginyl-butan-2-aminyl-malonyl-[ClbC polyketide synthase] + a holo [ClbB polyketide synthase] + CO2 + CoA  (cytosol)

54473. MNXR192869_c
   an L-alanyl-[ClbB polyketide synthase] + myristoyl-D-asparaginyl-[ClbN polyketide synthase] <-> myristoyl-D-asparaginyl-L-alanyl-[ClbB polyketide synthase] + a holo [ClbN polyketide synthase]  (cytosol)

54474. MNXR192870_c
   malonyl-CoA + myristoyl-D-asparaginyl-L-alanyl-[ClbB polyketide synthase] + 2 NADPH <-> myristoyl-D-asparaginyl-butan-2-aminyl-acetyl-[ClbB polyketide synthase] + CO2 + 2 NADP(+) + CoA + H2O  (cytosol)

54475. MNXR183631_c
   2 H(+) + D-ribonate + NADPH <-> NADP(+) + beta-D-ribopyranose + H2O  (cytosol)

54476. MNXR183634_c
   H(+) + O2 + NADPH + 7,2,2'-trihydroxy-4',5'-methylenedioxyisoflav-3-ene <-> NADP(+) + (3R,4R)-7,2,4,2'-tetrahydroxy-4',5'-methylenedioxyisoflav-3-ene + H2O  (cytosol)

54477. MNXR183728_c
   a 3-(all-trans-polyprenyl)benzene-1,2-diol + NADP(+) + H2O <-> O2 + a 2-(all-trans-polyprenyl)phenol + NADPH  (cytosol)

54478. MNXR119270_c
   CO2 + a 2-(all-trans-polyprenyl)phenol <-> a 4-hydroxy-3-polyprenylbenzoate  (cytosol)

54479. MNXR193178_c
   NADP(+) + a 3,4-dihydroxy-5-all-trans-polyprenylbenzoate + H2O <-> a 4-hydroxy-3-polyprenylbenzoate + O2 + NADPH  (cytosol)

54480. MNXR183804_c
   2 H(+) + (17S)-hydroperoxy-(4Z,7Z,10Z,13Z,15E,19Z)-docosahexaenoate + NADPH <-> 17(S)-HDoHE + NADP(+) + H2O  (cytosol)

54481. MNXR123777_c
   H(+) + (7S,17S)-17-hydroxy-7-hydroperoxydocosahexaenoate <-> 17(S)-HDoHE + O2  (cytosol)

54482. MNXR123778_c
   4(S)-hydroperoxy-17(S)-hydroxydocosahexaenoic acid <-> 17(S)-HDoHE + O2  (cytosol)

54483. MNXR183830_c
   NADP(+) + shikimate <-> NADPH  (cytosol)

54484. MNXR183904_c
   an aromatic aldehyde + NADPH <-> NADP(+) + Aromatic-Primary-Alcohols  (cytosol)

54485. MNXR184026_c
   H(+) + NADPH + syringaresinol <-> NADP(+) + 5,5'-dimethoxylariciresinol  (cytosol)

54486. MNXR184051_c
   H(+) + NADPH + deoxymupirocin C <-> NADP(+) + deoxymupirocin F  (cytosol)

54487. MNXR184113_c
   H(+) + NADPH + (2R)-2-octyl-3-oxododecanoate <-> NADP(+) + (2R,3S)-2-octyl-3-hydroxydodecanoate  (cytosol)

54488. MNXR184206_c
   H(+) + NADPH + 6-dehydro-SCB2 <-> NADP(+) + SCB2  (cytosol)

54489. MNXR184211_c
   (2S)-ethylmalonyl-CoA + 2 malonyl-CoA + 7 NADPH <-> 8 CO2 + 7 NADP(+) + 8 CoA + tylactone + 3 H2O  (cytosol)

54490. MNXR184220_c
   2 glutathione + NADP(+) <-> NADPH  (cytosol)

54491. MNXR184240_c
   NADP(+) + Phenolphthiodiolone <-> NADPH + Phenolphthiodiolenone  (cytosol)

54492. MNXR184297_c
   H(+) + NADPH + [4-(6-methyloctanoyl)-5-oxo-2H-furan-3-yl]methyl phosphate <-> NADP(+) + [(3S,4R)-4-(6-methyloctanoyl)-5-oxooxolan-3-yl]methyl phosphate  (cytosol)

54493. MNXR184321_c
   H(+) + NADPH + (6Z,9Z,12Z,15Z)-3-oxo-2-[(2Z,5Z,8Z,11Z)-tetradeca-2,5,8,11-tetraen-1-yl]octadeca-6,9,12,15-tetraenoate <-> NADP(+) + (6Z,9Z,12Z,15Z)-3-hydroxy-2-[(2Z,5Z,8Z,11Z)-tetradeca-2,5,8,11-tetraen-1-yl]octadeca-6,9,12,15-tetraenoate  (cytosol)

54494. MNXR184430_c
   H(+) + NADPH + mupirocin C1 <-> NADP(+) + mupirocin F1  (cytosol)

54495. MNXR184466_c
   malonyl-CoA + 5 NADPH <-> 7 CO2 + 5 NADP(+) + 7 CoA + narbonolide + 2 H2O  (cytosol)

54496. MNXR184512_c
   chlorophyllide a + NADP(+) <-> hn + NADPH  (cytosol)

54497. MNXR176672_c
   hn + a retinochrome <-> a metaretinochrome  (cytosol)

54498. MNXR118037_c
   an 11-cis-retinal-[retinal-binding protein] + a retinochrome <-> an all-trans-retinal-[retinal-binding protein] + a metaretinochrome  (cytosol)

54499. MNXR176673_c
   a metarhodopsin II + hn <-> a rhodopsin  (cytosol)

54500. MNXR179769_c
   hn + ADP + phosphate <-> ATP  (cytosol)

54501. MNXR180086_c
   8 hn + 3 ADP + 3 phosphate <-> 3 ATP + 3 H2O  (cytosol)

54502. MNXR183815_c
   DNA-Adjacent-Pyrimidines <-> hn + a (6-4) photoproduct (in DNA)  (cytosol)

54503. MNXR183967_c
   hn + (E)-caffeate <-> cis-caffeic acid  (cytosol)

54504. MNXR122268_c
   2 H(+) + 2 (2Z)-3-(3,4-dioxocyclohexa-1,5-dien-1-yl)prop-2-enoate + 2 H2O <-> 2 cis-caffeic acid + O2  (cytosol)

54505. MNXR177184_c
   H(+) + (E)-caffeate <-> cis-caffeic acid  (cytosol)

54506. MNXR179528_c
   2 (2Z)-3-(3,4-dioxocyclohexa-1,5-dien-1-yl)prop-2-enoate <-> 2 cis-caffeic acid + O2  (cytosol)

54507. MNXR184010_c
   hn + a thymine-thymine (6-4) photoproduct in DNA <-> two adjacent thymidines in DNA  (cytosol)

54508. MNXR184601_c
   hn + a dimer of adjacent thymidines in DNA <-> two adjacent thymidines in DNA  (cytosol)

54509. MNXR189275_c
   (5R)-5,6-dihydro-5-(thymidin-7-yl)thymidine (in DNA) <-> two adjacent thymidines in DNA  (cytosol)

54510. MNXR189276_c
   (5R)-5,6-dihydro-5-(thymidin-7-yl)thymidine (in DNA) <-> two adjacent thymidines in DNA  (cytosol)

54511. MNXR184271_c
   hn + a dimer of adjacent 2'-deoxycytidines in DNA <-> two adjacent 2'-deoxycytidines in DNA  (cytosol)

54512. MNXR184974_c
   hn + a cytosine-cytosine (6-4) photoproduct in DNA <-> two adjacent 2'-deoxycytidines in DNA  (cytosol)

54513. MNXR184507_c
   diphosphate + CO2 + hn + AMP <-> ATP + firefly D-luciferin + O2  (cytosol)

54514. MNXR187652_c
   diphosphate + (D-firefly luciferyl)adenylate <-> H(+) + ATP + firefly D-luciferin  (cytosol)

54515. MNXR187712_c
   H(+) + firefly D-luciferin + CoA <-> D-firefly luciferyl-CoA + H2O  (cytosol)

54516. MNXR185675_c
   L-firefly luciferyl-CoA <-> D-firefly luciferyl-CoA  (cytosol)

54517. MNXR184617_c
   DNA-deoxycytidine-thymidine-dimer + hn <-> DNA-thymidines + DNA-Cytosines  (cytosol)

54518. MNXR185160_c
   DNA-thymidine-deoxycytidine-dimer + hn <-> DNA-thymidines + DNA-Cytosines  (cytosol)

54519. MNXR183610_c
   cleaved DNA <-> DNA-Cytosines + H2O  (cytosol)

54520. MNXR185409_c
   3-Phospho-DNA + a 5'-deoxycytosine-[DNA] <-> DNA-Cytosines + H2O  (cytosol)

54521. MNXR185063_c
   hn + AMP + firefly oxyluciferin-dioxetanone <-> O2 + (D-firefly luciferyl)adenylate  (cytosol)

54522. MNXR185092_c
   CO2 + heptadecane <-> hn + octadecanoate  (cytosol)

54523. MNXR185352_c
   Nonadjacent-pyrimidine-dimer-in-DNA + hn <-> 2 DNA-pyrimidines  (cytosol)

54524. MNXR186025_c
   adjacent thymidine-2'-deoxycytidine in DNA <-> hn + a dimer of adjacent thymidine and 2'-deoxycytidine in DNA  (cytosol)

54525. MNXR186221_c
   adjacent thymidine-2'-deoxycytidine in DNA <-> hn + a thymine-cytidine (6-4) photoproduct in DNA  (cytosol)

54526. MNXR186673_c
   Adjacent-pyrimidine-dimer-in-DNA + hn <-> DNA-Adjacent-Pyrimidines  (cytosol)

54527. MNXR175402_c
   DNA-Adjacent-Pyrimidines <-> DNA-Cyclobuta-Dipyrimidines  (cytosol)

54528. MNXR175825_c
   DNA-Adjacent-Pyrimidines <-> a (6-4) photoproduct (in DNA)  (cytosol)

54529. MNXR186898_c
   Excited-GFP <-> GFP + hn  (cytosol)

54530. MNXR183639_c
   GFP + Excited-blue-fluorescent-proteins <-> BFP  (cytosol)

54531. MNXR184811_c
   Coelenteramides + Apoaequorins + 3 Ca(2+) <-> BFP  (cytosol)

54532. MNXR187852_c
   BFP + hn <-> Excited-blue-fluorescent-proteins  (cytosol)

54533. MNXR187835_c
   Apoaequorins + Coelenterazines + 3 Ca(2+) + O2 <-> Excited-blue-fluorescent-proteins + CO2  (cytosol)

54534. MNXR188034_c
   Aequorin-dioxetanone <-> Excited-blue-fluorescent-proteins + CO2  (cytosol)

54535. MNXR187459_c
   Coelenteramides <-> CPD-20235 + GFP  (cytosol)

54536. MNXR185778_c
   CPD-20235 + CO2 <-> Coelenterazines + O2  (cytosol)

54537. MNXR184394_c
   Coelenterazines + Coelenterazine-binding-proteins <-> Coelenterazine-CBP  (cytosol)

54538. MNXR186091_c
   Coelenterazines + CBP-Calcium <-> Coelenterazine-CBP + 3 Ca(2+)  (cytosol)

54539. MNXR164100_c
   a Ca2+-loaded apo-[coelenterazine-binding protein] + a coelenterazine <-> a coelenterazine-[coelenterazine-binding protein] + 3 Ca(2+)  (cytosol)

54540. MNXR164099_c
   a coelenterazine-[coelenterazine-binding protein] <-> an apo-[coelenterazine-binding protein] + a coelenterazine  (cytosol)

54541. MNXR116246_c
   CO2 + an excited coelenteramide monoanion <-> O2 + a coelenterazine  (cytosol)

54542. MNXR164102_c
   an apoaequorin + a coelenterazine <-> an apoaequorin containing coelenterazine  (cytosol)

54543. MNXR164101_c
   an aequorin <-> an apoaequorin containing coelenterazine + O2  (cytosol)

54544. MNXR164113_c
   O2 + a coelenterazine <-> a coelenterazine dioxetanone  (cytosol)

54545. MNXR164105_c
   CO2 + an excited coelenteramide monoanion <-> a coelenterazine dioxetanone  (cytosol)

54546. MNXR164116_c
   an apoaequorin + 3 Ca(2+) + O2 + a coelenterazine <-> an excited state blue fluorescent protein + CO2  (cytosol)

54547. MNXR164103_c
   an aequorin 1,2-dioxetan-3-one <-> an excited state blue fluorescent protein + CO2  (cytosol)

54548. MNXR164107_c
   a ground state blue fluorescent protein + an excited state green fluorescent protein <-> an excited state blue fluorescent protein + a ground state green fluorescent protein  (cytosol)

54549. MNXR164106_c
   an excited state green fluorescent protein + a coelenteramide <-> a ground state green fluorescent protein + an excited coelenteramide monoanion  (cytosol)

54550. MNXR164108_c
   an apoaequorin + 3 Ca(2+) + a coelenteramide <-> a ground state blue fluorescent protein  (cytosol)

54551. MNXR164112_c
   an aequorin 1,2-dioxetan-3-one <-> an aequorin + 3 Ca(2+)  (cytosol)

54552. MNXR183742_c
   Aequorins + 3 Ca(2+) <-> Aequorin-dioxetanone  (cytosol)

54553. MNXR186133_c
   Apoaequorins + Coelenterazines <-> Apoaequorins-with-CTZ  (cytosol)

54554. MNXR184912_c
   Aequorins <-> Apoaequorins-with-CTZ + O2  (cytosol)

54555. MNXR187043_c
   Coelenterazines + O2 <-> Coelenterazin-dioxetanone  (cytosol)

54556. MNXR186157_c
   CPD-20235 + CO2 <-> Coelenterazin-dioxetanone  (cytosol)

54557. MNXR187123_c
   hexadecanoate + hn <-> CO2 + pentadecane  (cytosol)

54558. MNXR187718_c
   reduced krill luciferin + O2 <-> oxidized krill luciferin + hn + H2O  (cytosol)

54559. MNXR187887_c
   adjacent 2'-deoxycytidine-thymidine in DNA <-> hn + a dimer of adjacent 2'-deoxycytidine and thymidine in DNA  (cytosol)

54560. MNXR168596_c
   N-octadecanoyl-(4R)-hydroxysphinganine + H2O <-> (4R)-hydroxysphinganine + octadecanoate  (cytosol)

54561. MNXR166879_c
   (4R)-hydroxysphinganine + 2-hydroxyhexacosanoyl-CoA <-> H(+) + N-(2-hydroxyhexacosanyl)-(4R)-hydroxysphinganine + CoA  (cytosol)

54562. MNXR168656_c
   (4R)-hydroxysphinganine + (9Z)-octadecenoate <-> N-(9Z-octadecenoyl)-(4R)-hydroxysphinganine + H2O  (cytosol)

54563. MNXR168659_c
   (4R)-hydroxysphinganine + (5Z,8Z,11Z,14Z)-eicosatetraenoate <-> N-(5Z,8Z,11Z,14Z-eicosatetraenoyl)-(4R)-hydroxysphinganine + H2O  (cytosol)

54564. MNXR186521_c
   (4R)-hydroxysphinganine + 2-Hydroxy carboxylate <-> Alpha-hydroxyphytoceramides + H2O  (cytosol)

54565. MNXR184786_c
   1D-myo-inositol 1-phosphate + Alpha-hydroxyphytoceramides <-> IPC + H2O  (cytosol)

54566. MNXR185723_c
   L-1-phosphatidyl-inositols + Alpha-hydroxyphytoceramides <-> DIACYLGLYCEROL + IPC  (cytosol)

54567. MNXR184858_c
   L-1-PHOSPHATIDYL-ETHANOLAMINE + lipid A-core oligosaccharide (E. coli K-12 core type with D-GlcNAc) <-> DIACYLGLYCEROL + lipid A-core-pyrophosphoethanolamine  (cytosol)

54568. MNXR185013_c
   L-1-PHOSPHATIDYL-ETHANOLAMINE + lipid A hexaacyl 1-(2-aminoethyl diphosphate) <-> DIACYLGLYCEROL + lipid A 1,4'-bis(2-aminoethyl diphosphate)  (cytosol)

54569. MNXR185117_c
   L-1-phosphatidyl-inositols + H2O <-> DIACYLGLYCEROL + 1D-myo-inositol 1-phosphate  (cytosol)

54570. MNXR185298_c
   DIACYLGLYCEROL + Gro-P-Glc2-DAG <-> L-1-PHOSPHATIDYL-GLYCEROL + a 1,2-diacyl-3-O-(beta-D-Glc-(1->6)-beta-D-Glc)-sn-glycerol  (cytosol)

54571. MNXR136612_c
   D-alanyl-D-galactosyl-poly(glycerol phosphate) + a 1,2-diacyl-3-O-(beta-D-Glc-(1->6)-beta-D-Glc)-sn-glycerol <-> Leu-Thr-Ala + H2O  (cytosol)

54572. MNXR185841_c
   UDP <-> DIACYLGLYCEROL + UDP-alpha-D-6-sulfoquinovose  (cytosol)

54573. MNXR186327_c
   L-1-PHOSPHATIDYL-ETHANOLAMINE + lipid A (E. coli) <-> DIACYLGLYCEROL + lipid A hexaacyl 1-(2-aminoethyl diphosphate)  (cytosol)

54574. MNXR187150_c
   L-1-PHOSPHATIDYL-ETHANOLAMINE + lipid A-core oligosaccharide (E. coli K-12 core type with D-GlcNAc) <-> DIACYLGLYCEROL + lipid A-core-phosphoethanolamine (hep I)  (cytosol)

54575. MNXR187152_c
   L-1-PHOSPHATIDYL-ETHANOLAMINE + lipid A (E. coli) <-> DIACYLGLYCEROL + lipid A 4'-(2-aminoethyl diphosphate) (E. coli)  (cytosol)

54576. MNXR187209_c
   DIACYLGLYCEROL + H2O <-> Fatty-Acids + a 1-acyl-sn-glycerol  (cytosol)

54577. MNXR185592_c
   a monoglyceride + Fatty-Acids <-> 1,3-Diacylglycerol + H2O  (cytosol)

54578. MNXR185830_c
   diphosphate + ACYL-COA + AMP <-> ATP + CoA + Fatty-Acids  (cytosol)

54579. MNXR186640_c
   Fatty-Acids + H2O2 <-> H2O  (cytosol)

54580. MNXR187451_c
   diphosphate + AMP + Acyl-[acyl-carrier protein] <-> ATP + Fatty-Acids + ACP  (cytosol)

54581. MNXR187524_c
   a monoglyceride + H2O <-> Fatty-Acids + glycerol  (cytosol)

54582. MNXR195026_c
   (E)-4-coumaroyl-CoA + glycerol <-> 2-O-p-Coumaroyl glyceride + CoA  (cytosol)

54583. MNXR195027_c
   2-O-Caffeoylglycerol + CoA <-> (E)-caffeoyl-CoA + glycerol  (cytosol)

54584. MNXR96446_c
   diphosphate + (E)-caffeoyl-CoA + AMP <-> ATP + (E)-caffeate + CoA  (cytosol)

54585. MNXR178285_c
   3,4,6-trihydroxy-cis-cinnamate <-> (E)-caffeate  (cytosol)

54586. MNXR178329_c
   2'-Hydroxy caffeic acid + a demethylated methyl donor <-> (E)-caffeate  (cytosol)

54587. MNXR195028_c
   2-O-Feruloyl glyceride + CoA <-> (E)-feruloyl-CoA + glycerol  (cytosol)

54588. MNXR171623_c
   H(+) + CoA + myricetin 3-O-[(6-O-[(E)-feruloyl]-beta-D-glucosyl)-(1->2)-alpha-L-rhamnoside] <-> (E)-feruloyl-CoA + myricetin 3-O-[beta-D-glucosyl-(1->2)-alpha-L-rhamnoside]  (cytosol)

54589. MNXR172604_c
   H(+) + Nb-Feruloyltryptamine + CoA <-> (E)-feruloyl-CoA + tryptamine  (cytosol)

54590. MNXR178565_c
   (E)-feruloyl-CoA <-> CPD4FS-4  (cytosol)

54591. MNXR178566_c
   scopoletin + CoA <-> CPD4FS-4  (cytosol)

54592. MNXR180336_c
   6-Hydroxyferuloyl-CoA <-> (E)-feruloyl-CoA + H2O  (cytosol)

54593. MNXR189155_c
   2-O-[(E)-feruloyl]-D-galactarate + CoA <-> galactarate + (E)-feruloyl-CoA  (cytosol)

54594. MNXR114379_c
   galactarate <-> (2S,3R)-dihydroxy-5-oxohexanedioate + H2O  (cytosol)

54595. MNXR119697_c
   H(+) + galactarate <-> D-galactaro-1,4-lactone + H2O  (cytosol)

54596. MNXR114161_c
   D-galactaro-1,4-lactone <-> D-galactaro-1,5-lactone  (cytosol)

54597. MNXR194218_c
   galactarate <-> L-altrarate  (cytosol)

54598. MNXR191077_c
   acetyl-CoA + vanillin <-> (E)-feruloyl-CoA + H2O  (cytosol)

54599. MNXR192910_c
   H(+) + feruloyl diketide + (E)-feruloyl-CoA <-> CO2 + CoA + Curcumin  (cytosol)

54600. MNXR112306_c
   Curcumin <-> Demethoxycurcumin  (cytosol)

54601. MNXR192911_c
   H(+) + (E)-4-coumaroyl-CoA + feruloyl diketide <-> CO2 + CoA + Demethoxycurcumin  (cytosol)

54602. MNXR192913_c
   H(+) + 4-coumaroyl-diketide + (E)-feruloyl-CoA <-> CO2 + CoA + Demethoxycurcumin  (cytosol)

54603. MNXR195029_c
   Feruloyl shikimate + CoA <-> (E)-feruloyl-CoA + shikimate  (cytosol)

54604. MNXR195035_c
   5-O-Feruloylshikimate + CoA <-> (E)-feruloyl-CoA + shikimate  (cytosol)

54605. MNXR99582_c
   diphosphate + (E)-feruloyl-CoA + AMP <-> ATP + (E)-ferulate + CoA  (cytosol)

54606. MNXR180154_c
   2'-Hydroxyferulic acid <-> (E)-ferulate + H2O  (cytosol)

54607. MNXR96813_c
   2 H(+) + NADH + (E)-ferulate <-> NAD(+) + (E)-coniferaldehyde + H2O  (cytosol)

54608. MNXR184479_c
   NADH + urate + O2 <-> NAD(+) + H2O  (cytosol)

54609. MNXR184540_c
   NADH + Higher fatty acid <-> Long-chain aldehyde + NAD(+) + H2O  (cytosol)

54610. MNXR185941_c
   Long-chain aldehyde + formyl-CoA <-> a (R)-2-hydroxy even numbered straight chain 2,3,4-saturated fatty acyl CoA  (cytosol)

54611. MNXR184866_c
   NADH <-> shikimate + NAD(+)  (cytosol)

54612. MNXR182394_c
   ubiquinol-8 + 3-dehydroshikimate <-> ubiquinone-8 + shikimate  (cytosol)

54613. MNXR182395_c
   ubiquinone-9 + shikimate <-> ubiquinol-9 + 3-dehydroshikimate  (cytosol)

54614. MNXR182396_c
   ubiquinol-10 + 3-dehydroshikimate <-> shikimate + ubiquinone-10  (cytosol)

54615. MNXR195432_c
   3,4-Dihydroxybenzoate + H2O <-> 3-dehydroshikimate  (cytosol)

54616. MNXR195433_c
   3,4-dihydroxybenzoate + H2O <-> 3-dehydroshikimate  (cytosol)

54617. MNXR184926_c
   H(+) + NADH + 4-fluorophenol + O2 <-> 4-Fluorocatechol + NAD(+) + H2O  (cytosol)

54618. MNXR111694_c
   4-Fluorocatechol + O2 <-> 3-Fluoro-cis,cis-muconate  (cytosol)

54619. MNXR129690_c
   H(+) + fluoride + CO2 + protoanemonin <-> 3-Fluoro-cis,cis-muconate  (cytosol)

54620. MNXR132876_c
   4-fluorophenol + H2O2 <-> 4-Fluorocatechol + H2O  (cytosol)

54621. MNXR184929_c
   H(+) + NADH + isojusticidin B <-> NAD(+) + 7(8)-dihydroisojusticidin B  (cytosol)

54622. MNXR185716_c
   H(+) + NADH + (7aS)-7a-methyl-1,5-dioxo-2,3,5,6,7,7a-hexahydro-1H-indene-carboxyl-CoA <-> NAD(+) + (5R,7aS)-5-hydroxy-7a-methyl-1-oxo-2,3,5,6,7,7a-hexahydro-1H-indene-carboxyl-CoA  (cytosol)

54623. MNXR186429_c
   H(+) + NADH + (5R,7aS)-5-hydroxy-7a-methyl-1-oxo-2,3,5,6,7,7a-hexahydro-1H-indene-carboxyl-CoA <-> NAD(+) + (3aS,4S,5R,7aS)-5-hydroxy-7a-methyl-1-oxo-octahydro-1H-indene-4-carboxyl-CoA  (cytosol)

54624. MNXR193160_c
   diphosphate + AMP + (3aS,4S,5R,7aS)-5-hydroxy-7a-methyl-1-oxo-octahydro-1H-indene-4-carboxyl-CoA <-> 3aalpha-H-4alpha-carboxy-5-hydroxy-7abeta-methylhexahydro-1-indanone + ATP + CoA  (cytosol)

54625. MNXR185889_c
   H(+) + NADH + S-formylbacillithiol <-> NAD(+) + S-(hydroxymethyl)bacillithiol  (cytosol)

54626. MNXR184405_c
   bacillithiol + formaldehyde <-> S-(hydroxymethyl)bacillithiol  (cytosol)

54627. MNXR185892_c
   NADH + imidazole-4-acetate + O2 <-> NAD(+) + H2O  (cytosol)

54628. MNXR185948_c
   H(+) + NADH + O2 + monofluorobenzene <-> 4-fluorophenol + NAD(+) + H2O  (cytosol)

54629. MNXR133585_c
   4-Fluorophenyl phosphate + H2O <-> 4-fluorophenol + phosphate  (cytosol)

54630. MNXR186139_c
   NADH + a 4-(hydroxymethyl)-3-(5-alkanoyl)-5H-furan-2-one <-> an A-factor type gamma-butyrolactone + NAD(+)  (cytosol)

54631. MNXR186150_c
   a [(3S,4R)-4-alkanoyl-5-oxooxolan-3-yl]methyl phosphate + H2O <-> an A-factor type gamma-butyrolactone + phosphate  (cytosol)

54632. MNXR186401_c
   NADP(+) + a (3R,4R)-3-[(1S)-1-hydroxyalkyl]-4-(hydroxymethyl)oxolan-2-one <-> NADPH + an A-factor type gamma-butyrolactone  (cytosol)

54633. MNXR187442_c
   NADP(+) + an IM-2 type gamma-butyrolactone <-> NADPH + an A-factor type gamma-butyrolactone  (cytosol)

54634. MNXR186382_c
   NADH + bacteriochlorophyllide b <-> 3-deacetyl-3-(1-hydroxyethyl)-bacteriochlorophyllide g + NAD(+)  (cytosol)

54635. MNXR185106_c
   bacteriochlorophyllide g + H2O <-> 3-deacetyl-3-(1-hydroxyethyl)-bacteriochlorophyllide g  (cytosol)

54636. MNXR187057_c
   NADH + an aromatic aldehyde <-> Aromatic-Primary-Alcohols + NAD(+)  (cytosol)

54637. MNXR175317_c
   an aromatic aldehyde + H2O2 <-> Aromatic-Primary-Alcohols + O2  (cytosol)

54638. MNXR187274_c
   NADH + 2-Oxo-carboxylates <-> (R)-2-Hydroxyacid + NAD(+)  (cytosol)

54639. MNXR187293_c
   2-Oxo-carboxylates + NADPH <-> NADP(+) + (R)-2-Hydroxyacid  (cytosol)

54640. MNXR184611_c
   geranylgeranyl bacteriochlorophyllide b + 3 NADPH <-> 3 NADP(+) + (7R,8Z)-bacteriochlorophyll b  (cytosol)

54641. MNXR184627_c
   a 1-long-chain acyl-glycerone 3-phosphate + NADPH <-> NADP(+) + 1-(long-chain acyl)-sn-glycerol 3-phosphate  (cytosol)

54642. MNXR184702_c
   2-all trans-hexaprenyl-6-methoxyaminophenol + NADP(+) + H2O <-> H(+) + 2-all trans-hexaprenyl-6-methoxyaminobenzene + O2 + NADPH  (cytosol)

54643. MNXR184006_c
   CO2 + 2-all trans-hexaprenyl-6-methoxyaminobenzene <-> H(+) + 3-all trans-hexaprenyl-4-amino-5-methoxybenzoate  (cytosol)

54644. MNXR184748_c
   L-tyrosine-S-[NovH protein] + O2 + NADPH <-> NADP(+) + H2O  (cytosol)

54645. MNXR184778_c
   2 H(+) + (11Z)-octadecenoyl-CoA + 2 NADPH <-> (Z)-octadec-11-enol + 2 NADP(+) + CoA  (cytosol)

54646. MNXR184844_c
   Beta-hydroxy-Trp-Tryptophanyl-CP + NADP(+) + H2O <-> Trp-Tryptophanyl-Carrier-Proteins + O2 + NADPH  (cytosol)

54647. MNXR187701_c
   L-tryptophyl-5'-AMP + ACP <-> Trp-Tryptophanyl-Carrier-Proteins + AMP  (cytosol)

54648. MNXR184983_c
   NADP(+) + (5S,6S,7R,8R,10E,12R,13S)-5,6,7,13-tetrahydroxy-8,12-dimethyl-3-oxotetradec-10-enoyl-[acp] + H2O <-> O2 + NADPH + (5R,7S,8R,10E,12R,13S)-5,7,13-trihydroxy-8,12-dimethyl-3-oxotetradec-10-enoyl-[acp]  (cytosol)

54649. MNXR184997_c
   acryloyl-CoA + CO2 + NADPH <-> NADP(+) + (R)-methylmalonyl-CoA  (cytosol)

54650. MNXR185026_c
   H(+) + NADPH + (2R)-2-hexyl-3-oxodecanoate <-> NADP(+) + (2R,3S)-2-hexyl-3-hydroxydecanoate  (cytosol)

54651. MNXR185035_c
   Hydroxy-fatty-acids + NADP(+) + H2O <-> Hydroperoxy-Fatty-Acids + NADPH  (cytosol)

54652. MNXR185153_c
   H(+) + O2 + NADPH + 5-methyl-N-(4-nitrophenyl)thiophene-2-carboxamide <-> NADP(+) + 5-methyl-N-(4-nitrophenyl)-1-oxo-1lambda4-thiophene-2-carboxamide + H2O  (cytosol)

54653. MNXR185318_c
   tetrahydrogeranylgeranyl bacteriochlorophyllide b + NADPH <-> NADP(+) + (7R,8Z)-bacteriochlorophyll b  (cytosol)

54654. MNXR185473_c
   H(+) + O2 + NADPH + 5-methyl-N-(4-nitrophenyl)-1-oxo-1lambda4-thiophene-2-carboxamide <-> NADP(+) + 5-methyl-N-(4-nitrophenyl)-1,1-dioxo-1lambda6-thiophene-2-carboxamide + H2O  (cytosol)

54655. MNXR185488_c
   H(+) + NADPH + 6-dehydro-SCB3 <-> NADP(+) + SCB3  (cytosol)

54656. MNXR185604_c
   chlorophyllide a + NADP(+) <-> NADPH  (cytosol)

54657. MNXR185615_c
   NADP(+) + L-ascorbate <-> NADPH  (cytosol)

54658. MNXR185676_c
   3 (S)-methylmalonyl-CoA + Long-Chain-Acyl-ACPs + 6 NADPH <-> 3 CO2 + 6 NADP(+) + 3 CoA + Tri-methylated-mycocerosyl-MAS + 3 H2O  (cytosol)

54659. MNXR185855_c
   H(+) + O2 + NADPH + N-(1-phenylpropan-2-yl)hydroxylamine <-> NADP(+) + (E)-N-(1-phenylpropan-2-ylidene)hydroxylamine + 2 H2O  (cytosol)

54660. MNXR186056_c
   NADP(+) + Phthiodiolones <-> NADPH + Phthiodiolenones  (cytosol)

54661. MNXR186174_c
   NADP(+) + H2O <-> O2 + NADPH + tryptamine  (cytosol)

54662. MNXR172602_c
   benzoyl-CoA + tryptamine <-> H(+) + CoA + N-Benzoyltryptamine  (cytosol)

54663. MNXR194571_c
   acetyl-CoA + tryptamine <-> H(+) + N-acetyltryptamine + CoA  (cytosol)

54664. MNXR186188_c
   octadecanoyl-CoA + 3 (S)-methylmalonyl-CoA + 6 NADPH + ACP <-> 3 CO2 + 6 NADP(+) + 4 CoA + 3 H2O  (cytosol)

54665. MNXR186189_c
   3 malonyl-CoA + Long-Chain-Acyl-ACPs + 5 NADPH <-> 5 CO2 + 5 NADP(+) + 5 CoA + Carboxyphthiodiolenone-PpsAE + 2 H2O  (cytosol)

54666. MNXR186223_c
   3-[(2Z,4Z)-5-carbamoyl-3-(dimethylamino)-4-hydroxypenta-2,4-dien-1-yl]-1,8-dihydroxy-4-methylnaphthalene-2-carboxylate + NADP(+) + 2 carbon monoxide(1+) + 2 H2O <-> 2 H(+) + O2 + NADPH + tetracycline  (cytosol)

54667. MNXR192364_c
   2 H(+) + FADH2 + O2 + chloride + tetracycline <-> FAD + 7-chlorotetracycline + 2 H2O  (cytosol)

54668. MNXR192365_c
   FADH2 + O2 + chloride + tetracycline <-> H(+) + FAD + 7-chlorotetracycline + 2 H2O  (cytosol)

54669. MNXR186247_c
   NADP(+) + a 2-methoxy-6-all-trans-polyprenyl-1,4-benzoquinol + H2O <-> O2 + NADPH + a 2-methoxy-6-(all-trans-polyprenyl)phenol  (cytosol)

54670. MNXR186416_c
   3 malonyl-CoA + 7 NADPH <-> 8 CO2 + 7 NADP(+) + 8 CoA + Protomycinolide IV + 4 H2O  (cytosol)

54671. MNXR186511_c
   H(+) + NADPH + (2R)-2-dodecyl-3-oxohexadecanoate <-> NADP(+) + (2R,3S)-2-dodecyl-3-hydroxyhexadecanoate  (cytosol)

54672. MNXR186515_c
   H(+) + 1-(9Z)-octadecenoylglycerone 3-phosphate + NADPH <-> NADP(+) + 1-Acyl-sn-glycerol 3-phosphate  (cytosol)

54673. MNXR186538_c
   10-deoxymethynolide + 6 CO2 + 5 NADP(+) + 6 CoA + 2 H2O <-> malonyl-CoA + 5 NADPH  (cytosol)

54674. MNXR185145_c
   3 H(+) + acetyl-CoA + 3 malonyl-CoA + 1,4,5,10,13-pentahydroxy-Delta2,3-protoilludene <-> 3 CO2 + 4 CoA + Melledonol + H2O  (cytosol)

54675. MNXR185266_c
   malonyl-CoA + 2-hydroxybenzoyl-CoA <-> CO2 + 2 CoA + 4-coumarinol  (cytosol)

54676. MNXR175943_c
   cis-enol-3-oxomelilotoyl-CoA <-> H(+) + CoA + 4-coumarinol  (cytosol)

54677. MNXR185437_c
   acetyl-CoA + 3 malonyl-CoA + ACP <-> 3 CO2 + 4 CoA + H2O  (cytosol)

54678. MNXR185803_c
   H(+) + malonyl-CoA + alpha-Linolenoyl-CoA <-> CO2 + CoA + (11Z,14Z,17Z)-3-oxoeicosatrienoyl-CoA  (cytosol)

54679. MNXR186034_c
   acetyl-CoA + malonyl-CoA <-> CO2 + CoA  (cytosol)

54680. MNXR186827_c
   CPD-18240 + 6 CO2 + 7 CoA <-> acetyl-CoA + 6 malonyl-CoA + ACP  (cytosol)

54681. MNXR183523_c
   N-terminal-L-Serine + acetyl-CoA <-> N-terminal-N-Ac-L-Serine + CoA  (cytosol)

54682. MNXR183629_c
   acetyl-CoA + N-terminal L-methionyl-L-asparagine residue <-> CoA  (cytosol)

54683. MNXR183954_c
   L-methionyl-L-tryptophanyl-Protein + acetyl-CoA <-> CoA  (cytosol)

54684. MNXR184039_c
   N-acetylarylamines + CoA <-> acetyl-CoA + Aryl-Amines  (cytosol)

54685. MNXR184168_c
   acetyl-CoA + N-terminal L-methionyl-L-lysine residue <-> CoA  (cytosol)

54686. MNXR184264_c
   acetyl-CoA + D-tryptophan <-> CoA  (cytosol)

54687. MNXR184508_c
   acetyl-CoA + choline <-> CoA  (cytosol)

54688. MNXR184591_c
   acetyl-CoA + N-terminal L-methionyl-L-glutamate residue <-> CoA  (cytosol)

54689. MNXR184643_c
   acetyl-CoA + CPD-10464 <-> CoA + O9-acetyl-polysialic-acid  (cytosol)

54690. MNXR184770_c
   N-terminal-L-alanine + acetyl-CoA <-> N-terminal-N-Ac-L-alanine + CoA  (cytosol)

54691. MNXR184959_c
   acetyl-CoA + N-terminal L-methionyl-L-phenylalanine residue <-> CoA  (cytosol)

54692. MNXR184969_c
   S18-N-terminal-L-alanine + acetyl-CoA <-> CoA  (cytosol)

54693. MNXR185094_c
   2 acetyl-CoA <-> CoA  (cytosol)

54694. MNXR185612_c
   acetyl-CoA + N-terminal L-methionyl-L-aspartate residue <-> CoA  (cytosol)

54695. MNXR185793_c
   acetyl-CoA + 2-Arylethylamines <-> CoA  (cytosol)

54696. MNXR186130_c
   acetyl-CoA + N-terminal L-methionyl-L-valine residue <-> CoA  (cytosol)

54697. MNXR186163_c
   acetyl-CoA + Gentamicin C <-> CoA  (cytosol)

54698. MNXR186255_c
   acetyl-CoA + spermine <-> CoA  (cytosol)

54699. MNXR186355_c
   N-terminal-N-Ac-L-Serine-Histone-4 + CoA <-> N-terminal-L-Serine-Histone-H4 + acetyl-CoA  (cytosol)

54700. MNXR186365_c
   acetyl-CoA + 4-methyl-5-oxo-octanedioyl-CoA <-> CoA + 6-methyl-3,7-dioxodecanedioyl-CoA  (cytosol)

54701. MNXR185763_c
   (3E)-2-(2-carboxylatoethyl)-3-methyl-6-oxocyclohex-1-ene-1-carboxyl-CoA + H2O <-> 6-methyl-3,7-dioxodecanedioyl-CoA  (cytosol)

54702. MNXR186522_c
   acetyl-CoA + 1-propanol <-> propyl acetate + CoA  (cytosol)

54703. MNXR186644_c
   acetyl-CoA + (7S)-salutaridinol <-> CoA  (cytosol)

54704. MNXR186665_c
   H(+) + acetyl-CoA + 5-amino-2-hydroxybenzoate <-> N-acetyl-5-aminosalicylic acid + CoA  (cytosol)

54705. MNXR186679_c
   acetyl-CoA + N-terminal L-methionyl-L-isoleucine residue <-> CoA  (cytosol)

54706. MNXR186694_c
   acetyl-CoA + a [Co(I) methanol-specific corrinoid protein] <-> carbon monoxide(1+) + CoA + a [methyl-Co(III) corrinoid Fe-S protein]  (cytosol)

54707. MNXR186177_c
   biliverdin-IX delta + carbon monoxide(1+) + Fe(2+) + 3 Acceptor + 3 H2O <-> 3 a reduced unknown two electron carrier + 3 O2 + Heme  (cytosol)

54708. MNXR184767_c
   a reduced unknown two electron carrier + urolithin E <-> urolithin M7 + Acceptor + H2O  (cytosol)

54709. MNXR185459_c
   a reduced unknown two electron carrier + urolithin M6 <-> urolithin M7 + Acceptor + H2O  (cytosol)

54710. MNXR185847_c
   a reduced unknown two electron carrier + urolithin M7 <-> Urolithin A + Acceptor + H2O  (cytosol)

54711. MNXR185135_c
   Urolithin C + a reduced unknown two electron carrier <-> Urolithin A + Acceptor + H2O  (cytosol)

54712. MNXR184847_c
   a reduced unknown two electron carrier + 4,4'-diapolycopen-4-al-4'-oate <-> all-trans-4,4'-diapolycopene-4,4'-dial + Acceptor + H2O  (cytosol)

54713. MNXR187826_c
   2 a reduced unknown two electron carrier + 2 O2 + all-trans-4,4'-diapolycopen-4-al <-> all-trans-4,4'-diapolycopene-4,4'-dial + 2 Acceptor + 3 H2O  (cytosol)

54714. MNXR187997_c
   all-trans-4,4'-diapolycopene-4,4'-dial + H2O <-> 4',4'-dihydroxy-4,4'-diapolycopen-4-al  (cytosol)

54715. MNXR187509_c
   a reduced unknown two electron carrier + O2 + 4'-hydroxy-4,4'-diapolycopen-4-al <-> 4',4'-dihydroxy-4,4'-diapolycopen-4-al + Acceptor + H2O  (cytosol)

54716. MNXR185333_c
   a reduced unknown two electron carrier + O2 + all-trans-4,4'-diapolycopen-4-al <-> 4'-hydroxy-4,4'-diapolycopen-4-al + Acceptor + H2O  (cytosol)

54717. MNXR185391_c
   delta-staphylobilin + Fe(2+) + formaldehyde + 5 Acceptor + 4 H2O <-> 5 a reduced unknown two electron carrier + 4 O2 + Heme  (cytosol)

54718. MNXR185447_c
   4-nitroso-2,6-dinitrotoluene + Acceptor + H2O <-> 2,4,6-trinitrotoluene + a reduced unknown two electron carrier  (cytosol)

54719. MNXR177562_c
   2,4,6-trinitrotoluene <-> 2-methyl-1,5-dinitro-3-nitrosobenzene + H2O  (cytosol)

54720. MNXR177563_c
   2-hydroxylamino-4,6-dinitrotoluene <-> 2-methyl-1,5-dinitro-3-nitrosobenzene  (cytosol)

54721. MNXR177567_c
   4-nitroso-2,6-dinitrotoluene + H2O <-> 2,4,6-trinitrotoluene  (cytosol)

54722. MNXR185542_c
   all-trans-4,4'-diapolycopene + 2 a reduced unknown two electron carrier + 2 O2 <-> all-trans-4,4'-diapolycopen-4-al + 2 Acceptor + 3 H2O  (cytosol)

54723. MNXR185669_c
   a reduced unknown two electron carrier + 25-hydroxycholesterol <-> cholesterol + Acceptor + H2O  (cytosol)

54724. MNXR189763_c
   (25R)-cholest-5-ene-3beta,26-diol + NADP(+) + H2O <-> H(+) + cholesterol + O2 + NADPH  (cytosol)

54725. MNXR190285_c
   cholesteryl (4Z,7Z,10Z,13Z,16Z,19Z)-docosahexaenoate + CoA <-> (4Z,7Z,10Z,13Z,16Z,19Z)-docosahexaenoyl-CoA + cholesterol  (cytosol)

54726. MNXR170475_c
   (4Z,7Z,10Z,13Z,16Z,19Z)-docosahexaenoyl-CoA + 1-(9Z-octadecenoyl)-sn-glycero-3-phosphate <-> 1-(9Z-octadecenoyl)-2-(4Z,7Z,10Z,13Z,16Z,19Z-docosahexaenoyl)-sn-glycero-3-phosphate + CoA  (cytosol)

54727. MNXR96403_c
   (4Z,7Z,10Z,13Z,16Z,19Z)-docosahexaenoyl-CoA + (R)-carnitine <-> CoA + Cervonyl carnitine  (cytosol)

54728. MNXR97253_c
   H(+) + NADH + (7Z,10Z,13Z,16Z,19Z)-docosapentaenoyl-CoA + O2 <-> (4Z,7Z,10Z,13Z,16Z,19Z)-docosahexaenoyl-CoA + NAD(+) + 2 H2O  (cytosol)

54729. MNXR99355_c
   18 H(+) + 10 NADH + 11 acetyl-CoA + 4 FADH2 <-> (4Z,7Z,10Z,13Z,16Z,19Z)-docosahexaenoyl-CoA + 4 FAD + 10 CoA + 10 NAD(+) + 10 H2O  (cytosol)

54730. MNXR99356_c
   H(+) + NADH + acetyl-CoA + (5Z,8Z,11Z,14Z,17Z)-eicosapentaenoyl-CoA <-> (4Z,7Z,10Z,13Z,16Z,19Z)-docosahexaenoyl-CoA + CoA + NAD(+) + H2O  (cytosol)

54731. MNXR99357_c
   2 H(+) + NADH + acetyl-CoA + (5Z,8Z,11Z,14Z,17Z)-eicosapentaenoyl-CoA + FADH2 + NADP(+) <-> (4Z,7Z,10Z,13Z,16Z,19Z)-docosahexaenoyl-CoA + FAD + CoA + NADPH + NAD(+) + H2O  (cytosol)

54732. MNXR99358_c
   NADH + acetyl-CoA + (5Z,8Z,11Z,14Z,17Z)-eicosapentaenoyl-CoA + NADP(+) + H2O2 <-> (4Z,7Z,10Z,13Z,16Z,19Z)-docosahexaenoyl-CoA + CoA + O2 + NADPH + NAD(+) + H2O  (cytosol)

54733. MNXR187471_c
   H(+) + NADH + L-erythro-7,8-dihydrobiopterin <-> (6R)-L-erythro-5,6,7,8-tetrahydrobiopterin + NAD(+)  (cytosol)

54734. MNXR155816_c
   7,8-Dihydrobiopterin + NADPH <-> NADH + (6R)-L-erythro-5,6,7,8-tetrahydrobiopterin  (cytosol)

54735. MNXR187558_c
   NADH + Trans-Delta2-meromycolyl-ACP <-> Meromycolyl-ACP + NAD(+)  (cytosol)

54736. MNXR187561_c
   NADH <-> L-quinate + NAD(+)  (cytosol)

54737. MNXR180983_c
   ubiquinol-8 + 3-dehydroquinate <-> ubiquinone-8 + L-quinate  (cytosol)

54738. MNXR180984_c
   ubiquinone-9 + L-quinate <-> ubiquinol-9 + 3-dehydroquinate  (cytosol)

54739. MNXR180985_c
   ubiquinol-10 + 3-dehydroquinate <-> L-quinate + ubiquinone-10  (cytosol)

54740. MNXR184371_c
   (E)-4-coumaroyl-CoA + L-quinate <-> CoA  (cytosol)

54741. MNXR187899_c
   NAD(+) + 2-ethyl-4-amidopyridine <-> ETH-NAD-imine adduct + H2O  (cytosol)

54742. MNXR186129_c
   H(+) + ETH-NAD-imine adduct + H2O <-> NH4(+) + ETH-NAD adduct  (cytosol)

54743. MNXR179351_c
   guanosine <-> xanthosine + NH4(+)  (cytosol)

54744. MNXR178452_c
   xanthosine + EG11146-MONOMER <-> CPLX0-7681  (cytosol)

54745. MNXR189072_c
   H(+) + guanosine + H2O <-> xanthosine + NH4(+)  (cytosol)

54746. MNXR179643_c
   urea <-> CO2 + 2 NH4(+)  (cytosol)

54747. MNXR179776_c
   2 urea + 2 H2O <-> 2 CO2 + 3 NH4(+)  (cytosol)

54748. MNXR180944_c
   Ureidoglycine + H2O <-> NH4(+) + (S)-ureidoglycolate  (cytosol)

54749. MNXR183276_c
   H(+) + 6-carboxy-5,6,7,8-tetrahydropterin <-> NH4(+) + 7-carboxy-7-deazaguanine  (cytosol)

54750. MNXR183318_c
   tRNA hypoxanthine + NH4(+) <-> tRNA adenine + H2O  (cytosol)

54751. MNXR183322_c
   tRNA(Ala) hypoxanthine + NH4(+) <-> tRNA adenine + H2O  (cytosol)

54752. MNXR183475_c
   L-threonylcarbamoyladenylate + tRNA adenine <-> AMP + N6-L-Threonylcarbamoyladenine in tRNA  (cytosol)

54753. MNXR183420_c
   nitrite + NH4(+) <-> N2 + 2 H2O  (cytosol)

54754. MNXR183812_c
   nitrous oxide + 2 e(-) <-> N2 + H2O  (cytosol)

54755. MNXR187384_c
   4 an oxidized c-type cytochrome + hydrazine <-> 4 Cytochromes-C-Reduced + N2  (cytosol)

54756. MNXR185291_c
   2 an oxidized c-type cytochrome + POLYVINYL-ALCOHOL <-> 2 Cytochromes-C-Reduced + Oxidized-Polyvinyl-Alcohol  (cytosol)

54757. MNXR185367_c
   2 an oxidized c-type cytochrome + hydroxylamine <-> 2 Cytochromes-C-Reduced + nitroxyl  (cytosol)

54758. MNXR185561_c
   L-gulono-1,4-lactone + 2 an oxidized c-type cytochrome <-> 2 Cytochromes-C-Reduced + L-ascorbate  (cytosol)

54759. MNXR186555_c
   keto-D-fructose + 2 Cytochromes-C-Reduced <-> D-mannitol + 2 an oxidized c-type cytochrome  (cytosol)

54760. MNXR178433_c
   D-mannitol + PD00369 <-> MONOMER0-2461  (cytosol)

54761. MNXR191993_c
   H(+) + NADH + D-mannose <-> D-mannitol + NAD(+)  (cytosol)

54762. MNXR191994_c
   H(+) + NADH + alpha-D-mannopyranose <-> D-mannitol + NAD(+)  (cytosol)

54763. MNXR187952_c
   NADH <-> deoxycholoyl-CoA + NAD(+)  (cytosol)

54764. MNXR188078_c
   NADH + ubiquinone-2 <-> ubiquinol-6 + NAD(+)  (cytosol)

54765. MNXR188212_c
   5 H(+) + NADH + 3-oxooctadecanoyl-CoA <-> (S)-3-hydroxyoctadecanoyl-CoA + NAD(+)  (cytosol)

54766. MNXR190456_c
   (S)-3-hydroxyoctadecanoyl-CoA + NADP(+) <-> 5 H(+) + 3-oxooctadecanoyl-CoA + NADPH  (cytosol)

54767. MNXR188758_c
   (3R)-hydroxyoctadecanoyl-CoA + NADP(+) <-> H(+) + 3-oxooctadecanoyl-CoA + NADPH  (cytosol)

54768. MNXR189478_c
   H(+) + NADH + 3-oxooctadecanoyl-CoA <-> (3R)-hydroxyoctadecanoyl-CoA + NAD(+)  (cytosol)

54769. MNXR188761_c
   (3R)-hydroxyoctadecanoyl-CoA <-> (2E)-octadecenoyl-CoA + H2O  (cytosol)

54770. MNXR190956_c
   (S)-3-hydroxyoctadecanoyl-CoA <-> 4 H(+) + (2E)-octadecenoyl-CoA + H2O  (cytosol)